One subsystem of AC (cumbof/muODE), a genome-scale metabolic model of an organism or community that the file does not name: 18 reactions and 3 genes.

reaction | equation | compartment | EC | gene rule | PMID
(S)-malate:NAD+ oxidoreductase | NAD + L-Malate <=> H+ + NADH + Oxaloacetate | cytosol | 1.1.1.37 | - | -
Succinate-semialdehyde:NADP+ oxidoreductase | H2O + NADP + 4-Oxobutanoate => 2 H+ + NADPH + Succinate | cytosol | 1.2.1.79 | CP102254_1_1809 | -
citrate hydroxymutase | Citrate <=> Isocitrate | cytosol | 4.2.1.3 | CP102254_1_2019 | -
Isocitrate:NADP+ oxidoreductase (decarboxylating) | NADP + Isocitrate => CO2 + NADPH + 2-Oxoglutarate | cytosol | 1.1.1.42 | CP102254_1_2626 | -
menaquinone biosynthesis protein-related | H+ + 2-Oxoglutarate + Isochorismate => CO2 + Pyruvate + SHCHC | cytosol | 2.2.1.9 | - | -
Isocitrate:NADP+ oxidoreductase (decarboxylating) | NADP + Isocitrate <=> H+ + NADPH + Oxalosuccinate | cytosol | 1.1.1.42 | CP102254_1_2626 | -
oxalosuccinate carboxy-lyase (2-oxoglutarate-forming) | H+ + Oxalosuccinate => CO2 + 2-Oxoglutarate | cytosol | 1.1.1.42 | CP102254_1_2626 | -
Isocitrate:NADP+ oxidoreductase | NADP + D-threo-Isocitric acid <=> H+ + NADPH + Oxalosuccinate | cytosol | 1.1.1.42 | CP102254_1_2626 | -
Isocitrate:NADP+ oxidoreductase | NADP + D-erythro-Isocitric acid <=> H+ + NADPH + Oxalosuccinate | cytosol | 1.1.1.42 | CP102254_1_2626 | -
isocitrate hydro-lyase (cis-aconitate-forming) | Isocitrate <=> H2O + cis-Aconitate | cytosol | 4.2.1.3 | CP102254_1_2019 | -
citrate hydro-lyase (cis-aconitate-forming) | Citrate <=> H2O + cis-Aconitate | cytosol | 4.2.1.3 | CP102254_1_2019 | -
isocitrate hydro-lyase (cis-aconitate-forming) | D-threo-Isocitric acid <=> H2O + cis-Aconitate | cytosol | 4.2.1.3 | CP102254_1_2019 | -
isocitrate hydro-lyase (cis-aconitate-forming) | D-erythro-Isocitric acid <=> H2O + cis-Aconitate | cytosol | 4.2.1.3 | CP102254_1_2019 | -
3-(3,5-Diiodo-4-hydroxyphenyl)lactate:NAD+ oxidoreductase | NAD + 3-(3,5-Diiodo-4-hydroxyphenyl)lactate <=> H+ + NADH + 3,5-Diiodo-4-hydroxyphenylpyruvate | cytosol | 1.1.1.37 | - | -
citrate hydroxymutase | Citrate <=> D-threo-Isocitric acid | cytosol | 4.2.1.3 | CP102254_1_2019 | -
Isocitrate:NADP+ oxidoreductase (decarboxylating) | NADP + D-threo-Isocitric acid => CO2 + NADPH + 2-Oxoglutarate | cytosol | 1.1.1.42 | CP102254_1_2626 | -
citrate hydroxymutase | Citrate <=> D-erythro-Isocitric acid | cytosol | 4.2.1.3 | CP102254_1_2019 | -
Isocitrate:NADP+ oxidoreductase (decarboxylating) | NADP + D-erythro-Isocitric acid => CO2 + NADPH + 2-Oxoglutarate | cytosol | 1.1.1.42 | CP102254_1_2626 | -

Genes: CP102254_1_2626, CP102254_1_1809, CP102254_1_2019

Subsystem: TCA cycle IV (2-oxoglutarate decarboxylase)